NADH to fumarate electron transfer in an organism or community that the file does not name
Subsystem of gapseq_com (YunliEricHsieh/IMIC), a genome-scale metabolic model of an organism or community that the file does not name. It holds 6 reactions and 8 genes.
The model file names no subsystems; reactions are grouped by the subsystem or pathway that their identifiers have in BiGG, VMH, KEGG or MetaCyc, so a group may be only a fragment of its pathway.

1. fumarate reductase (MNXR99637_c8)
   Menaquinol 8-c0 + Fumarate-c0 -> Succinate-c0 + Menaquinone 8-c0  (c 8)
   Genes: HLX50_21105 or HLX50_22315

2. succinate dehydrogenase (menaquinol 7:0 proton) (MNXR137659_c8_r)
   Succinate-c0 [c 8] + Menaquinone 7-e0 [extracellular space] -> Fumarate-c0 [c 8] + mql7-e0 [extracellular space]
   Genes: HLX50_09540 or HLX50_09810

3. fumarate reductase (MNXR99639_c8)
   2-Demethylmenaquinol 8-c0 + Fumarate-c0 -> 2-Demethylmenaquinone 8-c0 + Succinate-c0  (c 8)
   Genes: HLX50_21105 or HLX50_22315

4. fumarate reductase (MNXR153602_c8)
   Fumarate-c0 + Menaquinol6-c0 -> Succinate-c0 + Menaquinone6-c0  (c 8)

5. succinate dehydrogenase (menaquinol 7:0 proton) (MNXR137659_c8)
   Fumarate-c0 [c 8] + mql7-e0 [extracellular space] -> Succinate-c0 [c 8] + Menaquinone 7-e0 [extracellular space]
   Genes: HLX50_02025

6. succinate dehydrogenase (methylmenaquinol 7: 0proton) (MNXR137660_c8)
   Fumarate-c0 [c 8] + methymenaquinol 7-e0 [extracellular space] -> Succinate-c0 [c 8] + methylmenaquinone 7-e0 [extracellular space]
   Genes: HLX50_02140 or HLX50_04245 or HLX50_08315